Biosynthesis of siderophore group nonribosomal peptides in Edwardsiella ictaluri (strain 93-146)
Subsystem of Path2Models BMID000000140238, a genome-scale metabolic model of Edwardsiella ictaluri (strain 93-146). It holds 1 reaction and 2 genes.
The model assigns no subsystems; reactions are grouped by the KEGG pathway of their KEGG reaction, so a group may be only a fragment of its pathway. Arrows are two-way because the pipeline did not curate directions.

- chorismate(2-) <-> isochorismate(2-) in the intracellular. chorismate hydroxymutase (EC 5.4.4.2, 5.4.99.6), encoded by NT01EI_2651 or MetaCyc_GCMY_2627_MONOMER.

Genes: NT01EI_2651, MetaCyc_GCMY_2627_MONOMER